adenine salvage in an organism or community that the file does not name
Subsystem of TRUNC_070 (petemeng/metagenomics-best-practices), a genome-scale metabolic model of an organism or community that the file does not name. It holds 7 reactions.

1. AMP:diphosphate phospho-D-ribosyltransferase (rxn00139_c0), EC 2.4.2.8
   PRPP + Adenine => H+ + AMP + PPi  (cytosol)
   KEGG R00190; MetaNetX MNXR95482

2. IMP:diphosphate phospho-D-ribosyltransferase (rxn00836_c0), EC 2.4.2.8
   PRPP + HYXN => H+ + PPi + IMP  (cytosol)
   KEGG R01132; MetaNetX MNXR100752

3. GMP:diphosphate 5-phospho-alpha-D-ribosyltransferase (rxn00915_c0), EC 2.4.2.8
   PRPP + Guanine => H+ + PPi + GMP  (cytosol)
   KEGG R01229; MetaNetX MNXR100409

4. XMP:pyrophosphate phosphoribosyltransferase (rxn01544_c0), EC 2.4.2.8
   PRPP + XAN => H+ + PPi + XMP  (cytosol)
   KEGG R02142; MetaNetX MNXR105243

5. 6-thioinosine 5'-monophosphate:diphosphate phospho-D-ribosyltransferase (rxn11765_c0), EC 2.4.2.8
   PRPP + Mercaptopurine <=> PPi + 6-Thioinosine 5'-monophosphate  (cytosol)
   KEGG R08237; MetaNetX MNXR95099

6. 6-methylthiopurine 5'-monophosphate ribonucleotide:diphosphate phospho-D-ribosyltransferase (rxn11766_c0), EC 2.4.2.8
   PRPP + 6-Methylmercaptopurine => PPi + 6-Methylthioinosine-5'-monophosphate  (cytosol)
   KEGG R08238; MetaNetX MNXR111796

7. 6-thioguanosine monophosphate:diphosphate phospho-D-ribosyltransferase (rxn11773_c0), EC 2.4.2.8
   PRPP + Thioguanine <=> PPi + 6-Thioguanosine monophosphate  (cytosol)
   KEGG R08245; MetaNetX MNXR104799